UTP and CTP de novo biosynthesis in Isoalcanivorax pacificus
Subsystem of Alcanivorax-pacificus (paromita98/RECONSTRUCTION-OF-GENOME-SCALE-METABOLIC-MODEL), a genome-scale metabolic model of Isoalcanivorax pacificus. It holds 17 reactions and 4 genes.

reaction | equation | compartment | EC | gene rule | PMID
rxn00107_c0: ATP:2'-deoxy-5-hydroxymethylcytidine-5'-diphosphate phosphotransferase | ATP + 2'-Deoxy-5-hydroxymethylcytidine-5'-diphosphate <-> ADP + 2'-Deoxy-5-hydroxymethylcytidine-5'-triphosphate | cytosol | 2.7.4.6 | NZ_CP004387_1_794327_794755 | -
rxn00117_c0: ATP:UDP phosphotransferase | ATP + UDP <-> ADP + UTP | cytosol | 2.7.4.6 | NZ_CP004387_1_794327_794755 | -
rxn00410_c0: UTP:ammonia ligase(ADP-forming) | NH3 + ATP + UTP -> Phosphate + 2 H+ + ADP + CTP | cytosol | 6.3.4.2 | NZ_CP004387_1_2722435_2720819 | -
rxn00409_c0: ATP:CDP phosphotransferase | ATP + CDP <-> ADP + CTP | cytosol | 2.7.4.6 | NZ_CP004387_1_794327_794755 | -
rxn00412_c0: UTP:L-glutamine amido-ligase (ADP-forming) | H2O + ATP + L-Glutamine + UTP -> Phosphate + 2 H+ + ADP + L-Glutamate + CTP | cytosol | 6.3.4.2 | NZ_CP004387_1_2722435_2720819 | -
rxn00119_c0: ATP:UMP phosphotransferase | H+ + ATP + UMP <-> ADP + UDP | cytosol | 2.7.4.22, 2.7.4.14, 2.7.4.5 | NZ_CP004387_1_2746207_2745452 | -
rxn00237_c0: ATP:GDP phosphotransferase | ATP + GDP <-> ADP + GTP | cytosol | 2.7.4.6 | NZ_CP004387_1_794327_794755 | -
rxn00238_c0: ATP:nucleoside-diphosphate phosphotransferase | ATP + NDP <-> ADP + NTP | cytosol | 2.7.4.6 | NZ_CP004387_1_794327_794755 | -
rxn00364_c0: ATP:CMP phosphotransferase | H+ + ATP + CMP -> ADP + CDP | cytosol | 2.7.4.22, 2.7.4.14, 2.7.4.5 | NZ_CP004387_1_2379476_2378829 or NZ_CP004387_1_2746207_2745452 | -
rxn00515_c0: ATP:IDP phosphotransferase | ATP + IDP <-> ADP + ITP | cytosol | 2.7.4.6 | NZ_CP004387_1_794327_794755 | -
rxn00839_c0: ATP:dADP phosphotransferase | ATP + dADP <-> ADP + dATP | cytosol | 2.7.4.6 | NZ_CP004387_1_794327_794755 | -
rxn01219_c0: ATP:dCMP phosphotransferase | H+ + ATP + dCMP <-> ADP + dCDP | cytosol | 2.7.4.22, 2.7.4.14, 2.7.4.5 | NZ_CP004387_1_2379476_2378829 or NZ_CP004387_1_2746207_2745452 | -
rxn01673_c0: ATP:dCDP phosphotransferase | ATP + dCDP <-> ADP + dCTP | cytosol | 2.7.4.6 | NZ_CP004387_1_794327_794755 | -
rxn01353_c0: ATP:dGDP phosphotransferase | ATP + dGDP <-> ADP + dGTP | cytosol | 2.7.4.6 | NZ_CP004387_1_794327_794755 | -
rxn01512_c0: ATP:dTDP phosphotransferase | ATP + dTDP <-> ADP + TTP | cytosol | 2.7.4.6 | NZ_CP004387_1_794327_794755 | -
rxn01678_c0: ATP:dUDP phosphotransferase | ATP + dUDP <-> ADP + dUTP | cytosol | 2.7.4.6 | NZ_CP004387_1_794327_794755 | -
rxn02517_c0: ATP:dIDP phosphotransferase | ATP + dIDP <-> ADP + dITP | cytosol | 2.7.4.6 | NZ_CP004387_1_794327_794755 | -

Genes: NZ_CP004387_1_794327_794755, NZ_CP004387_1_2746207_2745452, NZ_CP004387_1_2379476_2378829, NZ_CP004387_1_2722435_2720819